Cardiolipin Biosynthesis CL(22:5(7Z,10Z,13Z,16Z,19Z)/18:2(9Z,12Z)/22:5(7Z,10Z,13Z,16Z,19Z)/14:0) (SMP0705739)

Organism: Rattus norvegicus
Category: Metabolite Pathway / Metabolic

Summary
Cardiolipin (CL) is an important component of the inner mitochondrial membrane where it constitutes about 20% of the total lipid composition. It is essential for the optimal function of numerous enzymes that are involved in mitochondrial energy metabolism (Wikipedia). Cardiolipin biosynthesis occurs mainly in the mitochondria, but there also exists an alternative synthesis route for CDP-diacylglycerol that takes place in the endoplasmic reticulum. This second route may supplement this pathway. All membrane-localized enzymes are coloured dark green in the image. First, dihydroxyacetone phosphate (or glycerone phosphate) from glycolysis is used by the cytosolic enzyme glycerol-3-phosphate dehydrogenase [NAD(+)] to synthesize sn-glycerol 3-phosphate. Second, the mitochondrial outer membrane enzyme glycerol-3-phosphate acyltransferase esterifies an acyl-group to the sn-1 position of sn-glycerol 3-phosphate to form 1-acyl-sn-glycerol 3-phosphate (lysophosphatidic acid or LPA). Third, the enzyme 1-acyl-sn-glycerol-3-phosphate acyltransferase converts LPA into phosphatidic acid (PA or 1,2-diacyl-sn-glycerol 3-phosphate) by esterifying an acyl-group to the sn-2 position of the glycerol backbone. PA is then transferred to the inner mitochondrial membrane to continue cardiolipin synthesis. Fourth, magnesium-dependent phosphatidate cytidylyltransferase catalyzes the conversion of PA into CDP-diacylglycerol. Fifth, CDP-diacylglycerol--glycerol-3-phosphate 3-phosphatidyltransferase synthesizes phosphatidylglycerophosphate (PGP). Sixth, phosphatidylglycerophosphatase and protein-tyrosine phosphatase dephosphorylates PGP to form phosphatidylglycerol (PG). Last, cardiolipin synthase catalyzes the synthesis of cardiolipin by transferring a phosphatidyl group from a second CDP-diacylglycerol to PG. It requires a divalent metal cation cofactor.

References
PMID 15057822, PMID 22673903, PMID 15489334, PMID 15632090